Metabolic pathways - Mycobacterium kubicae (part 1 of 8)
KEGG pathway mku01100
Organism: Mycobacterium kubicae (Prokaryotes > Bacteria > Actinomycetota > Mycobacterium)
The steps and any description are KEGG's general ones. This genome's genes are matched to them by orthology.
Class: Pathway map

[Fatty acid biosynthesis, elongation (module M00083, complete in this genome)]
1) Acetyl-[acyl-carrier protein] + Malonyl-[acyl-carrier protein] <=> Acetoacetyl-[acp]. Acetyl-[acyl-carrier protein] + Malonyl-[acyl-carrier protein] <=> Acetoacetyl-[acp] + CO2 + Acyl-carrier protein (R04355, EC 2.3.1.-). Catalysed by fatty acid synthase, bacteria type: I2456_18640.
2) Acetoacetyl-[acp] <=> (3R)-3-Hydroxybutanoyl-[acyl-carrier protein]. (3R)-3-Hydroxybutanoyl-[acyl-carrier protein] + NADP+ <=> Acetoacetyl-[acp] + NADPH + H+ (R04533, EC 1.1.1.100, 2.3.1.-). Catalysed by 3-oxoacyl-[acyl-carrier protein] reductase: I2456_00050, I2456_00505, I2456_00910, I2456_01915, I2456_02860, I2456_14025, I2456_14035, I2456_14475, I2456_19095, fabG (I2456_19130), I2456_22700, I2456_25625, I2456_26915; fatty acid synthase, bacteria type: I2456_18640.
3) (3R)-3-Hydroxybutanoyl-[acyl-carrier protein] <=> But-2-enoyl-[acyl-carrier protein]. (3R)-3-Hydroxybutanoyl-[acyl-carrier protein] <=> But-2-enoyl-[acyl-carrier protein] + H2O (R04428, EC 2.3.1.-). Catalysed by fatty acid synthase, bacteria type: I2456_18640.
4) But-2-enoyl-[acyl-carrier protein] <=> Butyryl-[acp]. Butyryl-[acp] + NAD+ <=> But-2-enoyl-[acyl-carrier protein] + NADH + H+ (R04429, EC 1.3.1.9, 2.3.1.-). Catalysed by enoyl-[acyl-carrier protein] reductase II: I2456_13985; fatty acid synthase, bacteria type: I2456_18640.
5) Butyryl-[acp] + Malonyl-[acyl-carrier protein] <=> 3-Oxohexanoyl-[acp]. Butyryl-[acp] + Malonyl-[acyl-carrier protein] <=> 3-Oxohexanoyl-[acp] + CO2 + Acyl-carrier protein (R04952, EC 2.3.1.-). Catalysed by fatty acid synthase, bacteria type: I2456_18640.
6) 3-Oxohexanoyl-[acp] <=> (3R)-3-Hydroxyhexanoyl-[acyl-carrier protein]. (3R)-3-Hydroxyhexanoyl-[acyl-carrier protein] + NADP+ <=> 3-Oxohexanoyl-[acp] + NADPH + H+ (R04953, EC 1.1.1.100, 2.3.1.-). Catalysed by 3-oxoacyl-[acyl-carrier protein] reductase: I2456_00050, I2456_00505, I2456_00910, I2456_01915, I2456_02860, I2456_14025, I2456_14035, I2456_14475, I2456_19095, fabG, I2456_22700, I2456_25625, I2456_26915; fatty acid synthase, bacteria type: I2456_18640.
7) (3R)-3-Hydroxyhexanoyl-[acyl-carrier protein] <=> trans-Hex-2-enoyl-[acp]. (3R)-3-Hydroxyhexanoyl-[acyl-carrier protein] <=> trans-Hex-2-enoyl-[acp] + H2O (R04954, EC 2.3.1.-). Catalysed by fatty acid synthase, bacteria type: I2456_18640.
8) trans-Hex-2-enoyl-[acp] <=> Hexanoyl-[acp]. Hexanoyl-[acp] + NAD+ <=> trans-Hex-2-enoyl-[acp] + NADH + H+ (R04955, EC 1.3.1.9, 2.3.1.-). Catalysed by enoyl-[acyl-carrier protein] reductase II: I2456_13985; fatty acid synthase, bacteria type: I2456_18640.
9) Hexanoyl-[acp] + Malonyl-[acyl-carrier protein] <=> 3-Oxooctanoyl-[acp]. Hexanoyl-[acp] + Malonyl-[acyl-carrier protein] <=> 3-Oxooctanoyl-[acp] + CO2 + Acyl-carrier protein (R04957, EC 2.3.1.-). Catalysed by fatty acid synthase, bacteria type: I2456_18640.
10) 3-Oxooctanoyl-[acp] <=> (3R)-3-Hydroxyoctanoyl-[acyl-carrier protein]. (3R)-3-Hydroxyoctanoyl-[acyl-carrier protein] + NADP+ <=> 3-Oxooctanoyl-[acp] + NADPH + H+ (R04536, EC 1.1.1.100, 2.3.1.-). Catalysed by 3-oxoacyl-[acyl-carrier protein] reductase: I2456_00050, I2456_00505, I2456_00910, I2456_01915, I2456_02860, I2456_14025, I2456_14035, I2456_14475, I2456_19095, fabG, I2456_22700, I2456_25625, I2456_26915; fatty acid synthase, bacteria type: I2456_18640.
11) (3R)-3-Hydroxyoctanoyl-[acyl-carrier protein] <=> trans-Oct-2-enoyl-[acp]. (3R)-3-Hydroxyoctanoyl-[acyl-carrier protein] <=> trans-Oct-2-enoyl-[acp] + H2O (R04537, EC 2.3.1.-). Catalysed by fatty acid synthase, bacteria type: I2456_18640.
12) trans-Oct-2-enoyl-[acp] <=> Octanoyl-[acp]. Octanoyl-[acp] + NAD+ <=> trans-Oct-2-enoyl-[acp] + NADH + H+ (R04958, EC 1.3.1.9, 2.3.1.-). Catalysed by enoyl-[acyl-carrier protein] reductase II: I2456_13985; fatty acid synthase, bacteria type: I2456_18640.
13) Octanoyl-[acp] + Malonyl-[acyl-carrier protein] <=> 3-Oxodecanoyl-[acp]. Octanoyl-[acp] + Malonyl-[acyl-carrier protein] <=> 3-Oxodecanoyl-[acp] + CO2 + Acyl-carrier protein (R04960, EC 2.3.1.-). Catalysed by fatty acid synthase, bacteria type: I2456_18640.
14) 3-Oxodecanoyl-[acp] <=> (3R)-3-Hydroxydecanoyl-[acyl-carrier protein]. (3R)-3-Hydroxydecanoyl-[acyl-carrier protein] + NADP+ <=> 3-Oxodecanoyl-[acp] + NADPH (R04534, EC 1.1.1.100, 2.3.1.-). Catalysed by 3-oxoacyl-[acyl-carrier protein] reductase: I2456_00050, I2456_00505, I2456_00910, I2456_01915, I2456_02860, I2456_14025, I2456_14035, I2456_14475, I2456_19095, fabG, I2456_22700, I2456_25625, I2456_26915; fatty acid synthase, bacteria type: I2456_18640.
15) (3R)-3-Hydroxydecanoyl-[acyl-carrier protein] <=> trans-Dec-2-enoyl-[acp]. (3R)-3-Hydroxydecanoyl-[acyl-carrier protein] <=> trans-Dec-2-enoyl-[acp] + H2O (R04535, EC 2.3.1.-). Catalysed by fatty acid synthase, bacteria type: I2456_18640.
16) trans-Dec-2-enoyl-[acp] <=> Decanoyl-[acp]. Decanoyl-[acp] + NAD+ <=> trans-Dec-2-enoyl-[acp] + NADH + H+ (R04961, EC 1.3.1.9, 2.3.1.-). Catalysed by enoyl-[acyl-carrier protein] reductase II: I2456_13985; fatty acid synthase, bacteria type: I2456_18640.
17) Decanoyl-[acp] + Malonyl-[acyl-carrier protein] <=> 3-Oxododecanoyl-[acp]. Decanoyl-[acp] + Malonyl-[acyl-carrier protein] <=> 3-Oxododecanoyl-[acp] + CO2 + Acyl-carrier protein (R04963, EC 2.3.1.-). Catalysed by fatty acid synthase, bacteria type: I2456_18640.
18) 3-Oxododecanoyl-[acp] <=> (3R)-3-Hydroxydodecanoyl-[acyl-carrier protein]. (3R)-3-Hydroxydodecanoyl-[acyl-carrier protein] + NADP+ <=> 3-Oxododecanoyl-[acp] + NADPH + H+ (R04964, EC 1.1.1.100, 2.3.1.-). Catalysed by 3-oxoacyl-[acyl-carrier protein] reductase: I2456_00050, I2456_00505, I2456_00910, I2456_01915, I2456_02860, I2456_14025, I2456_14035, I2456_14475, I2456_19095, fabG, I2456_22700, I2456_25625, I2456_26915; fatty acid synthase, bacteria type: I2456_18640.
19) (3R)-3-Hydroxydodecanoyl-[acyl-carrier protein] <=> trans-Dodec-2-enoyl-[acp]. (3R)-3-Hydroxydodecanoyl-[acyl-carrier protein] <=> trans-Dodec-2-enoyl-[acp] + H2O (R04965, EC 2.3.1.-). Catalysed by fatty acid synthase, bacteria type: I2456_18640.
20) trans-Dodec-2-enoyl-[acp] <=> Dodecanoyl-[acyl-carrier protein]. Dodecanoyl-[acyl-carrier protein] + NAD+ <=> trans-Dodec-2-enoyl-[acp] + NADH + H+ (R04724, EC 1.3.1.9, 2.3.1.-). Catalysed by enoyl-[acyl-carrier protein] reductase II: I2456_13985; fatty acid synthase, bacteria type: I2456_18640.
21) Dodecanoyl-[acyl-carrier protein] + Malonyl-[acyl-carrier protein] <=> 3-Oxotetradecanoyl-[acp]. Dodecanoyl-[acyl-carrier protein] + Malonyl-[acyl-carrier protein] <=> 3-Oxotetradecanoyl-[acp] + CO2 + Acyl-carrier protein (R04726, EC 2.3.1.-). Catalysed by fatty acid synthase, bacteria type: I2456_18640.
22) 3-Oxotetradecanoyl-[acp] <=> (3R)-3-Hydroxytetradecanoyl-[acyl-carrier protein]. (3R)-3-Hydroxytetradecanoyl-[acyl-carrier protein] + NADP+ <=> 3-Oxotetradecanoyl-[acp] + NADPH + H+ (R04566, EC 1.1.1.100, 2.3.1.-). Catalysed by 3-oxoacyl-[acyl-carrier protein] reductase: I2456_00050, I2456_00505, I2456_00910, I2456_01915, I2456_02860, I2456_14025, I2456_14035, I2456_14475, I2456_19095, fabG, I2456_22700, I2456_25625, I2456_26915; fatty acid synthase, bacteria type: I2456_18640.
23) (3R)-3-Hydroxytetradecanoyl-[acyl-carrier protein] <=> trans-Tetradec-2-enoyl-[acp]. (3R)-3-Hydroxytetradecanoyl-[acyl-carrier protein] <=> trans-Tetradec-2-enoyl-[acp] + H2O (R04568, EC 2.3.1.-). Catalysed by fatty acid synthase, bacteria type: I2456_18640.
24) trans-Tetradec-2-enoyl-[acp] <=> Tetradecanoyl-[acp]. Tetradecanoyl-[acp] + NAD+ <=> trans-Tetradec-2-enoyl-[acp] + NADH + H+ (R04966, EC 1.3.1.9, 2.3.1.-). Catalysed by enoyl-[acyl-carrier protein] reductase II: I2456_13985; fatty acid synthase, bacteria type: I2456_18640.
25) Tetradecanoyl-[acp] + Malonyl-[acyl-carrier protein] <=> 3-Oxohexadecanoyl-[acp]. Tetradecanoyl-[acp] + Malonyl-[acyl-carrier protein] <=> 3-Oxohexadecanoyl-[acp] + CO2 + Acyl-carrier protein (R04968, EC 2.3.1.-). Catalysed by fatty acid synthase, bacteria type: I2456_18640.
26) 3-Oxohexadecanoyl-[acp] <=> (3R)-3-Hydroxypalmitoyl-[acyl-carrier protein]. (3R)-3-Hydroxypalmitoyl-[acyl-carrier protein] + NADP+ <=> 3-Oxohexadecanoyl-[acp] + NADPH + H+ (R04543, EC 1.1.1.100, 2.3.1.-). Catalysed by 3-oxoacyl-[acyl-carrier protein] reductase: I2456_00050, I2456_00505, I2456_00910, I2456_01915, I2456_02860, I2456_14025, I2456_14035, I2456_14475, I2456_19095, fabG, I2456_22700, I2456_25625, I2456_26915; fatty acid synthase, bacteria type: I2456_18640.
27) (3R)-3-Hydroxypalmitoyl-[acyl-carrier protein] <=> trans-Hexadec-2-enoyl-[acp]. (3R)-3-Hydroxypalmitoyl-[acyl-carrier protein] <=> trans-Hexadec-2-enoyl-[acp] + H2O (R04544, EC 2.3.1.-). Catalysed by fatty acid synthase, bacteria type: I2456_18640.
28) trans-Hexadec-2-enoyl-[acp] <=> Hexadecanoyl-[acp]. Hexadecanoyl-[acp] + NAD+ <=> trans-Hexadec-2-enoyl-[acp] + NADH + H+ (R04969, EC 1.3.1.9, 2.3.1.-). Catalysed by enoyl-[acyl-carrier protein] reductase II: I2456_13985; fatty acid synthase, bacteria type: I2456_18640.

[beta-Oxidation (module M00087, complete in this genome)]
1) Palmitoyl-CoA <=> trans-Hexadec-2-enoyl-CoA. Palmitoyl-CoA + FAD <=> trans-Hexadec-2-enoyl-CoA + FADH2 (R01279, EC 1.3.3.6, 1.3.8.7, 1.3.8.8). Catalysed by acyl-CoA oxidase: I2456_16920; acyl-CoA dehydrogenase: I2456_00240, I2456_01275, I2456_01880, I2456_02100, I2456_02770, I2456_07535, I2456_07625, I2456_21610, I2456_22560, I2456_22620, I2456_23440, I2456_24110, I2456_27070; long-chain-acyl-CoA dehydrogenase: I2456_03620, I2456_09810, I2456_23560, I2456_24180.
2) trans-Hexadec-2-enoyl-CoA <=> (S)-3-Hydroxyhexadecanoyl-CoA. (S)-3-Hydroxyhexadecanoyl-CoA <=> trans-Hexadec-2-enoyl-CoA + H2O (R04738, EC 4.2.1.17). Catalysed by enoyl-CoA hydratase: I2456_08380, I2456_11240, I2456_18465, I2456_20785; 3-hydroxyacyl-CoA dehydrogenase / enoyl-CoA hydratase / 3-hydroxybutyryl-CoA epimerase: I2456_22255.
3) (S)-3-Hydroxyhexadecanoyl-CoA <=> 3-Oxopalmitoyl-CoA. (S)-3-Hydroxyhexadecanoyl-CoA + NAD+ <=> 3-Oxopalmitoyl-CoA + NADH + H+ (R04737, EC 1.1.1.35). Catalysed by 3-hydroxyacyl-CoA dehydrogenase / enoyl-CoA hydratase / 3-hydroxybutyryl-CoA epimerase: I2456_22255.
4) 3-Oxopalmitoyl-CoA <=> Tetradecanoyl-CoA + Acetyl-CoA. Tetradecanoyl-CoA + Acetyl-CoA <=> CoA + 3-Oxopalmitoyl-CoA (R03991, EC 2.3.1.16). Catalysed by acetyl-CoA acyltransferase: I2456_22915, I2456_25555, I2456_25610, I2456_06750, I2456_09480, I2456_20320, I2456_22615, I2456_23455.
5) Tetradecanoyl-CoA <=> trans-Tetradec-2-enoyl-CoA. Tetradecanoyl-CoA + FAD <=> trans-Tetradec-2-enoyl-CoA + FADH2 (R03990, EC 1.3.3.6, 1.3.8.7, 1.3.8.8). Catalysed by acyl-CoA oxidase: I2456_16920; acyl-CoA dehydrogenase: I2456_00240, I2456_01275, I2456_01880, I2456_02100, I2456_02770, I2456_07535, I2456_07625, I2456_21610, I2456_22560, I2456_22620, I2456_23440, I2456_24110, I2456_27070; long-chain-acyl-CoA dehydrogenase: I2456_03620, I2456_09810, I2456_23560, I2456_24180.
6) trans-Tetradec-2-enoyl-CoA <=> (S)-3-Hydroxytetradecanoyl-CoA. (S)-3-Hydroxytetradecanoyl-CoA <=> trans-Tetradec-2-enoyl-CoA + H2O (R04740, EC 4.2.1.17). Catalysed by enoyl-CoA hydratase: I2456_08380, I2456_11240, I2456_18465, I2456_20785; 3-hydroxyacyl-CoA dehydrogenase / enoyl-CoA hydratase / 3-hydroxybutyryl-CoA epimerase: I2456_22255.
7) (S)-3-Hydroxytetradecanoyl-CoA <=> 3-Oxotetradecanoyl-CoA. (S)-3-Hydroxytetradecanoyl-CoA + NAD+ <=> 3-Oxotetradecanoyl-CoA + NADH (R04739, EC 1.1.1.35). Catalysed by 3-hydroxyacyl-CoA dehydrogenase / enoyl-CoA hydratase / 3-hydroxybutyryl-CoA epimerase: I2456_22255.
8) 3-Oxotetradecanoyl-CoA <=> Lauroyl-CoA + Acetyl-CoA. Lauroyl-CoA + Acetyl-CoA <=> CoA + 3-Oxotetradecanoyl-CoA (R03858, EC 2.3.1.16). Catalysed by acetyl-CoA acyltransferase: I2456_22915, I2456_25555, I2456_25610, I2456_06750, I2456_09480, I2456_20320, I2456_22615, I2456_23455.
9) Lauroyl-CoA <=> 2-trans-Dodecenoyl-CoA. Lauroyl-CoA + FAD <=> 2-trans-Dodecenoyl-CoA + FADH2 (R03857, EC 1.3.3.6, 1.3.8.7, 1.3.8.8). Catalysed by acyl-CoA oxidase: I2456_16920; acyl-CoA dehydrogenase: I2456_00240, I2456_01275, I2456_01880, I2456_02100, I2456_02770, I2456_07535, I2456_07625, I2456_21610, I2456_22560, I2456_22620, I2456_23440, I2456_24110, I2456_27070; long-chain-acyl-CoA dehydrogenase: I2456_03620, I2456_09810, I2456_23560, I2456_24180.
10) 2-trans-Dodecenoyl-CoA <=> (S)-3-Hydroxydodecanoyl-CoA. (S)-3-Hydroxydodecanoyl-CoA <=> 2-trans-Dodecenoyl-CoA + H2O (R04170, EC 4.2.1.17). Catalysed by enoyl-CoA hydratase: I2456_08380, I2456_11240, I2456_18465, I2456_20785; 3-hydroxyacyl-CoA dehydrogenase / enoyl-CoA hydratase / 3-hydroxybutyryl-CoA epimerase: I2456_22255.
11) (S)-3-Hydroxydodecanoyl-CoA <=> 3-Oxododecanoyl-CoA. (S)-3-Hydroxydodecanoyl-CoA + NAD+ <=> 3-Oxododecanoyl-CoA + NADH + H+ (R04741, EC 1.1.1.35). Catalysed by 3-hydroxyacyl-CoA dehydrogenase / enoyl-CoA hydratase / 3-hydroxybutyryl-CoA epimerase: I2456_22255.
12) 3-Oxododecanoyl-CoA <=> Decanoyl-CoA + Acetyl-CoA. Decanoyl-CoA + Acetyl-CoA <=> CoA + 3-Oxododecanoyl-CoA (R04742, EC 2.3.1.16). Catalysed by acetyl-CoA acyltransferase: I2456_22915, I2456_25555, I2456_25610, I2456_06750, I2456_09480, I2456_20320, I2456_22615, I2456_23455.
13) Decanoyl-CoA <=> trans-Dec-2-enoyl-CoA. Decanoyl-CoA + FAD <=> trans-Dec-2-enoyl-CoA + FADH2 (R04754, EC 1.3.3.6, 1.3.8.7, 1.3.8.8). Catalysed by acyl-CoA oxidase: I2456_16920; acyl-CoA dehydrogenase: I2456_00240, I2456_01275, I2456_01880, I2456_02100, I2456_02770, I2456_07535, I2456_07625, I2456_21610, I2456_22560, I2456_22620, I2456_23440, I2456_24110, I2456_27070; long-chain-acyl-CoA dehydrogenase: I2456_03620, I2456_09810, I2456_23560, I2456_24180.
14) trans-Dec-2-enoyl-CoA <=> (S)-Hydroxydecanoyl-CoA. (S)-Hydroxydecanoyl-CoA <=> trans-Dec-2-enoyl-CoA + H2O (R04744, EC 4.2.1.17). Catalysed by enoyl-CoA hydratase: I2456_08380, I2456_11240, I2456_18465, I2456_20785; 3-hydroxyacyl-CoA dehydrogenase / enoyl-CoA hydratase / 3-hydroxybutyryl-CoA epimerase: I2456_22255.
15) (S)-Hydroxydecanoyl-CoA <=> 3-Oxodecanoyl-CoA. Reaction R04743. No gene is listed for this step.
16) 3-Oxodecanoyl-CoA <=> Octanoyl-CoA + Acetyl-CoA. Octanoyl-CoA + Acetyl-CoA <=> CoA + 3-Oxodecanoyl-CoA (R03778, EC 2.3.1.16). Catalysed by acetyl-CoA acyltransferase: I2456_22915, I2456_25555, I2456_25610, I2456_06750, I2456_09480, I2456_20320, I2456_22615, I2456_23455.
17) Octanoyl-CoA <=> trans-Oct-2-enoyl-CoA. Octanoyl-CoA + FAD <=> trans-Oct-2-enoyl-CoA + FADH2 (R03777, EC 1.3.3.6, 1.3.8.7, 1.3.8.8). Catalysed by acyl-CoA oxidase: I2456_16920; acyl-CoA dehydrogenase: I2456_00240, I2456_01275, I2456_01880, I2456_02100, I2456_02770, I2456_07535, I2456_07625, I2456_21610, I2456_22560, I2456_22620, I2456_23440, I2456_24110, I2456_27070; long-chain-acyl-CoA dehydrogenase: I2456_03620, I2456_09810, I2456_23560, I2456_24180.
18) trans-Oct-2-enoyl-CoA <=> (S)-3-Hydroxyoctanoyl-CoA. (S)-3-Hydroxyoctanoyl-CoA <=> trans-Oct-2-enoyl-CoA + H2O (R04746, EC 4.2.1.17). Catalysed by enoyl-CoA hydratase: I2456_08380, I2456_11240, I2456_18465, I2456_20785; 3-hydroxyacyl-CoA dehydrogenase / enoyl-CoA hydratase / 3-hydroxybutyryl-CoA epimerase: I2456_22255.
19) (S)-3-Hydroxyoctanoyl-CoA <=> 3-Oxooctanoyl-CoA. (S)-3-Hydroxyoctanoyl-CoA + NAD+ <=> 3-Oxooctanoyl-CoA + NADH + H+ (R04745, EC 1.1.1.35). Catalysed by 3-hydroxyacyl-CoA dehydrogenase / enoyl-CoA hydratase / 3-hydroxybutyryl-CoA epimerase: I2456_22255.
20) 3-Oxooctanoyl-CoA <=> Hexanoyl-CoA + Acetyl-CoA. Hexanoyl-CoA + Acetyl-CoA <=> CoA + 3-Oxooctanoyl-CoA (R04747, EC 2.3.1.16). Catalysed by acetyl-CoA acyltransferase: I2456_22915, I2456_25555, I2456_25610, I2456_06750, I2456_09480, I2456_20320, I2456_22615, I2456_23455.
21) Hexanoyl-CoA <=> trans-Hex-2-enoyl-CoA. Hexanoyl-CoA + FAD <=> trans-Hex-2-enoyl-CoA + FADH2 (R04751, EC 1.3.3.6, 1.3.8.7, 1.3.8.8). Catalysed by acyl-CoA oxidase: I2456_16920; acyl-CoA dehydrogenase: I2456_00240, I2456_01275, I2456_01880, I2456_02100, I2456_02770, I2456_07535, I2456_07625, I2456_21610, I2456_22560, I2456_22620, I2456_23440, I2456_24110, I2456_27070; long-chain-acyl-CoA dehydrogenase: I2456_03620, I2456_09810, I2456_23560, I2456_24180.
22) trans-Hex-2-enoyl-CoA <=> (S)-Hydroxyhexanoyl-CoA. (S)-Hydroxyhexanoyl-CoA <=> trans-Hex-2-enoyl-CoA + H2O (R04749, EC 4.2.1.17). Catalysed by enoyl-CoA hydratase: I2456_08380, I2456_11240, I2456_18465, I2456_20785; 3-hydroxyacyl-CoA dehydrogenase / enoyl-CoA hydratase / 3-hydroxybutyryl-CoA epimerase: I2456_22255.
23) (S)-Hydroxyhexanoyl-CoA <=> 3-Oxohexanoyl-CoA. (S)-Hydroxyhexanoyl-CoA + NAD+ <=> 3-Oxohexanoyl-CoA + NADH + H+ (R04748, EC 1.1.1.35). Catalysed by 3-hydroxyacyl-CoA dehydrogenase / enoyl-CoA hydratase / 3-hydroxybutyryl-CoA epimerase: I2456_22255.
24) 3-Oxohexanoyl-CoA <=> Butanoyl-CoA + Acetyl-CoA. Acetyl-CoA + Butanoyl-CoA <=> CoA + 3-Oxohexanoyl-CoA (R01177, EC 2.3.1.16, 2.3.1.9). Catalysed by acetyl-CoA C-acetyltransferase: I2456_02865, I2456_13540, I2456_19125, I2456_19275, I2456_20770, I2456_21700, I2456_21955, I2456_22260, I2456_22915, I2456_23775, I2456_25430, I2456_25555, I2456_25610; acetyl-CoA acyltransferase: I2456_22915, I2456_25555, I2456_25610, I2456_06750, I2456_09480, I2456_20320, I2456_22615, I2456_23455.
25) Butanoyl-CoA <=> Crotonoyl-CoA. Butanoyl-CoA + FAD <=> FADH2 + Crotonoyl-CoA (R01175, EC 1.3.3.6, 1.3.8.7). Catalysed by acyl-CoA oxidase: I2456_16920; acyl-CoA dehydrogenase: I2456_00240, I2456_01275, I2456_01880, I2456_02100, I2456_02770, I2456_07535, I2456_07625, I2456_21610, I2456_22560, I2456_22620, I2456_23440, I2456_24110, I2456_27070.
26) Crotonoyl-CoA <=> (S)-3-Hydroxybutanoyl-CoA. (S)-3-Hydroxybutanoyl-CoA <=> Crotonoyl-CoA + H2O (R03026, EC 4.2.1.150, 4.2.1.17). Catalysed by enoyl-CoA hydratase: I2456_08380, I2456_11240, I2456_18465, I2456_20785; short-chain-enoyl-CoA hydratase: I2456_14030; 3-hydroxyacyl-CoA dehydrogenase / enoyl-CoA hydratase / 3-hydroxybutyryl-CoA epimerase: I2456_22255.
27) (S)-3-Hydroxybutanoyl-CoA <=> Acetoacetyl-CoA. (S)-3-Hydroxybutanoyl-CoA + NAD+ <=> Acetoacetyl-CoA + NADH + H+ (R01975, EC 1.1.1.35). Catalysed by 3-hydroxyacyl-CoA dehydrogenase / enoyl-CoA hydratase / 3-hydroxybutyryl-CoA epimerase: I2456_22255.
28) Acetoacetyl-CoA <=> Acetyl-CoA. 2 Acetyl-CoA <=> CoA + Acetoacetyl-CoA (R00238, EC 2.3.1.16, 2.3.1.9). Catalysed by acetyl-CoA C-acetyltransferase: I2456_02865, I2456_13540, I2456_19125, I2456_19275, I2456_20770, I2456_21700, I2456_21955, I2456_22260, I2456_22915, I2456_23775, I2456_25430, I2456_25555, I2456_25610; acetyl-CoA acyltransferase: I2456_22915, I2456_25555, I2456_25610, I2456_06750, I2456_09480, I2456_20320, I2456_22615, I2456_23455.

[Meromycolic acid biosynthesis, initiation and elongation FAS II (KasA and KasB) (module M00886, complete in this genome)]
1) Acetyl-CoA <=> Malonyl-CoA. ATP + Acetyl-CoA + HCO3- <=> ADP + Orthophosphate + Malonyl-CoA (R00742, EC 6.4.1.2). Catalysed by acetyl-CoA carboxylase biotin carboxyl carrier protein: I2456_06805; acetyl-CoA/propionyl-CoA/long-chain acyl-CoA carboxylase, biotin carboxylase, biotin carboxyl carrier protein: I2456_06325; acetyl-CoA/propionyl-CoA carboxylase carboxyl transferase subunit: I2456_16065.
2) Malonyl-CoA + Acyl-carrier protein <=> Malonyl-[acyl-carrier protein]. Malonyl-CoA + Acyl-carrier protein <=> CoA + Malonyl-[acyl-carrier protein] (R01626, EC 2.3.1.39, 2.3.1.-). Catalysed by [acyl-carrier-protein] S-malonyltransferase: I2456_05010, I2456_16045; fatty acid synthase, bacteria type: I2456_18640.
3) Long-chain acyl-CoA + Malonyl-[acyl-carrier protein] => Long-chain 3-oxoacyl-[acyl-carrier protein]. Long-chain acyl-CoA + Malonyl-[acyl-carrier protein] <=> Long-chain 3-oxoacyl-[acyl-carrier protein] + CoA + CO2 (R13257, EC 2.3.1.301). Catalysed by mycobacterial beta-ketoacyl-[acyl-carrier protein] synthase III: I2456_04475.
4) From the product of step 2: Long-chain acyl-[acyl-carrier protein] + Malonyl-[acyl-carrier protein] => Long-chain 3-oxoacyl-[acyl-carrier protein]. Long-chain acyl-[acyl-carrier protein] + Malonyl-[acyl-carrier protein] <=> Long-chain 3-oxoacyl-[acyl-carrier protein] + CO2 + Acyl-carrier protein (R13258, EC 2.3.1.293). Catalysed by meromycolic acid 3-oxoacyl-[acyl-carrier protein] synthase I: I2456_16055.
5) Long-chain 3-oxoacyl-[acyl-carrier protein] => Long-chain (3R)-3-hydroxyacyl-[acyl-carrier protein]. Long-chain (3R)-3-hydroxyacyl-[acyl-carrier protein] + NADP+ <=> Long-chain 3-oxoacyl-[acyl-carrier protein] + NADPH + H+ (R13259, EC 1.1.1.-). Catalysed by meromycolic acid 3-oxoacyl-[acyl-carrier protein] reductase: fabG (I2456_11300).
6) Long-chain (3R)-3-hydroxyacyl-[acyl-carrier protein] => Long-chain trans-2-enoyl-[acyl-carrier protein]. Long-chain (3R)-3-hydroxyacyl-[acyl-carrier protein] <=> Long-chain trans-2-enoyl-[acyl-carrier protein] + H2O (R13260, EC 4.2.1.-). Catalysed by meromycolic acid (3R)-3-hydroxyacyl-[acyl-carrier protein] dehydratase HadA: hadA (I2456_04915); meromycolic acid (3R)-3-hydroxyacyl-[acyl-carrier protein] dehydratase HadB: hadB (I2456_04920).
7) Long-chain trans-2-enoyl-[acyl-carrier protein] => Long-chain acyl-[acyl-carrier protein]. Long-chain acyl-[acyl-carrier protein] + NAD+ <=> Long-chain trans-2-enoyl-[acyl-carrier protein] + NADH + H+ (R13261, EC 1.3.1.118). Catalysed by meromycolic acid enoyl-[acyl-carrier protein] reductase: fabI (I2456_11305).
8) From the product of step 2: Very-long-chain acyl-[acyl-carrier protein] + Malonyl-[acyl-carrier protein] => Very-long-chain 3-oxoacyl-[acyl-carrier protein]. Very-long-chain acyl-[acyl-carrier protein] + Malonyl-[acyl-carrier protein] <=> Very-long-chain 3-oxoacyl-[acyl-carrier protein] + CO2 + Acyl-carrier protein (R13262, EC 2.3.1.293). Catalysed by meromycolic acid 3-oxoacyl-[acyl-carrier protein] synthase I: I2456_16055.
9) Very-long-chain 3-oxoacyl-[acyl-carrier protein] => Very-long-chain (3R)-3-hydroxyacyl-[acyl-carrier protein]. Very-long-chain (3R)-3-hydroxyacyl-[acyl-carrier protein] + NADP+ <=> Very-long-chain 3-oxoacyl-[acyl-carrier protein] + NADPH + H+ (R13263, EC 1.1.1.-). Catalysed by meromycolic acid 3-oxoacyl-[acyl-carrier protein] reductase: fabG.
10) Very-long-chain (3R)-3-hydroxyacyl-[acyl-carrier protein] => Very-long-chain trans-2-enoyl-[acyl-carrier protein]. Very-long-chain (3R)-3-hydroxyacyl-[acyl-carrier protein] <=> Very-long-chain trans-2-enoyl-[acyl-carrier protein] + H2O (R13264, EC 4.2.1.-). Catalysed by meromycolic acid (3R)-3-hydroxyacyl-[acyl-carrier protein] dehydratase HadA: hadA; meromycolic acid (3R)-3-hydroxyacyl-[acyl-carrier protein] dehydratase HadB: hadB.
11) Very-long-chain trans-2-enoyl-[acyl-carrier protein] => Very-long-chain acyl-[acyl-carrier protein]. Very-long-chain acyl-[acyl-carrier protein] + NAD+ <=> Very-long-chain trans-2-enoyl-[acyl-carrier protein] + NADH + H+ (R13265, EC 1.3.1.118). Catalysed by meromycolic acid enoyl-[acyl-carrier protein] reductase: fabI.
12) From the product of step 2: Ultra-long-chain mono-unsaturated acyl-[acyl-carrier protein] + Malonyl-[acyl-carrier protein] <=> Ultra-long-chain mono-unsaturated 3-oxo-fatty acyl-[acyl-carrier protein]. Ultra-long-chain mono-unsaturated acyl-[acyl-carrier protein] + Malonyl-[acyl-carrier protein] <=> Ultra-long-chain mono-unsaturated 3-oxo-fatty acyl-[acyl-carrier protein] + CO2 + Acyl-carrier protein (R13266, EC 2.3.1.293). Catalysed by meromycolic acid 3-oxoacyl-[acyl-carrier protein] synthase I: I2456_16055.
13) Ultra-long-chain mono-unsaturated 3-oxo-fatty acyl-[acyl-carrier protein] <=> Ultra-long-chain mono-unsaturated (3R)-3-hydroxyacyl-[acyl-carrier protein]. Ultra-long-chain mono-unsaturated (3R)-3-hydroxyacyl-[acyl-carrier protein] + NADP+ <=> Ultra-long-chain mono-unsaturated 3-oxo-fatty acyl-[acyl-carrier protein] + NADPH + H+ (R13267, EC 1.1.1.-). Catalysed by meromycolic acid 3-oxoacyl-[acyl-carrier protein] reductase: fabG.
14) Ultra-long-chain mono-unsaturated (3R)-3-hydroxyacyl-[acyl-carrier protein] <=> Ultra-long-chain mono-unsaturated trans-2-enoyl-[acyl-carrier protein]. Ultra-long-chain mono-unsaturated (3R)-3-hydroxyacyl-[acyl-carrier protein] <=> Ultra-long-chain mono-unsaturated trans-2-enoyl-[acyl-carrier protein] + H2O (R13268, EC 4.2.1.-). Catalysed by meromycolic acid (3R)-3-hydroxyacyl-[acyl-carrier protein] dehydratase HadA: hadA; meromycolic acid (3R)-3-hydroxyacyl-[acyl-carrier protein] dehydratase HadB: hadB.
15) Ultra-long-chain mono-unsaturated trans-2-enoyl-[acyl-carrier protein] <=> Ultra-long-chain mono-unsaturated acyl-[acyl-carrier protein]. Ultra-long-chain mono-unsaturated acyl-[acyl-carrier protein] + NAD+ <=> Ultra-long-chain mono-unsaturated trans-2-enoyl-[acyl-carrier protein] + NADH + H+ (R13269, EC 1.3.1.118). Catalysed by meromycolic acid enoyl-[acyl-carrier protein] reductase: fabI.
16) From the product of step 2: Ultra-long-chain di-unsaturated acyl-[acyl-carrier protein] + Malonyl-[acyl-carrier protein] <=> Ultra-long-chain di-unsaturated 3-oxo-fatty acyl-[acyl-carrier protein]. Ultra-long-chain di-unsaturated acyl-[acyl-carrier protein] + Malonyl-[acyl-carrier protein] <=> Ultra-long-chain di-unsaturated 3-oxo-fatty acyl-[acyl-carrier protein] + CO2 + Acyl-carrier protein (R13270, EC 2.3.1.294). Catalysed by meromycolic acid 3-oxoacyl-[acyl-carrier protein] synthase II: I2456_16060, I2456_16415.
17) Ultra-long-chain di-unsaturated 3-oxo-fatty acyl-[acyl-carrier protein] <=> Ultra-long-chain di-unsaturated (3R)-3-hydroxyacyl-[acyl-carrier protein]. Ultra-long-chain di-unsaturated (3R)-3-hydroxyacyl-[acyl-carrier protein] + NADP+ <=> Ultra-long-chain di-unsaturated 3-oxo-fatty acyl-[acyl-carrier protein] + NADPH + H+ (R13271, EC 1.1.1.-). Catalysed by meromycolic acid 3-oxoacyl-[acyl-carrier protein] reductase: fabG.
18) Ultra-long-chain di-unsaturated (3R)-3-hydroxyacyl-[acyl-carrier protein] <=> Ultra-long-chain di-unsaturated trans-2-enoyl-[acyl-carrier protein]. Ultra-long-chain di-unsaturated (3R)-3-hydroxyacyl-[acyl-carrier protein] <=> Ultra-long-chain di-unsaturated trans-2-enoyl-[acyl-carrier protein] + H2O (R13272, EC 4.2.1.-). Catalysed by meromycolic acid (3R)-3-hydroxyacyl-[acyl-carrier protein] dehydratase HadB: hadB; meromycolic acid (3R)-3-hydroxyacyl-[acyl-carrier protein] dehydratase HadC: hadC (I2456_04925); meromycolic acid (3R)-3-hydroxyacyl-[acyl-carrier protein] dehydratase HadD: I2456_04280.
19) Ultra-long-chain di-unsaturated trans-2-enoyl-[acyl-carrier protein] <=> Ultra-long-chain di-unsaturated acyl-[acyl-carrier protein]. Ultra-long-chain di-unsaturated acyl-[acyl-carrier protein] + NAD+ <=> Ultra-long-chain di-unsaturated trans-2-enoyl-[acyl-carrier protein] + NADH + H+ (R13273, EC 1.3.1.118). Catalysed by meromycolic acid enoyl-[acyl-carrier protein] reductase: fabI.

[Citrate cycle (TCA cycle, Krebs cycle) (module M00009, complete in this genome)]
1) Acetyl-CoA + Oxaloacetate <=> Citrate. Citrate + CoA <=> Acetyl-CoA + H2O + Oxaloacetate (R00351, EC 2.3.3.1). Catalysed by citrate synthase: I2456_22075, I2456_22090.
2) Citrate <=> Isocitrate. Citrate <=> cis-Aconitate + H2O (R01325, EC 4.2.1.3). Catalysed by aconitate hydratase: I2456_11260, I2456_16710. Then: Isocitrate <=> cis-Aconitate + H2O (R01900, EC 4.2.1.3). Catalysed by aconitate hydratase: I2456_11260, I2456_16710. Alternatively: Citrate <=> Isocitrate (R01324, EC 4.2.1.3). Catalysed by aconitate hydratase: I2456_11260, I2456_16710.
3) Isocitrate <=> 2-Oxoglutarate. Isocitrate + NADP+ <=> Oxalosuccinate + NADPH + H+ (R01899, EC 1.1.1.42). Catalysed by isocitrate dehydrogenase: I2456_01270. Then: Oxalosuccinate <=> 2-Oxoglutarate + CO2 (R00268, EC 1.1.1.42). Catalysed by isocitrate dehydrogenase: I2456_01270. Alternatively: Isocitrate + NADP+ <=> 2-Oxoglutarate + CO2 + NADPH + H+ (R00267, EC 1.1.1.42). Catalysed by isocitrate dehydrogenase: I2456_01270.
4) 2-Oxoglutarate + Enzyme N6-(lipoyl)lysine => [Dihydrolipoyllysine-residue succinyltransferase] S-succinyldihydrolipoyllysine. 2-Oxoglutarate + Thiamin diphosphate <=> 3-Carboxy-1-hydroxypropyl-ThPP + CO2 (R00621, EC 1.2.4.2). Catalysed by multifunctional 2-oxoglutarate metabolism enzyme: I2456_19790. Then: 3-Carboxy-1-hydroxypropyl-ThPP + Enzyme N6-(lipoyl)lysine <=> [Dihydrolipoyllysine-residue succinyltransferase] S-succinyldihydrolipoyllysine + Thiamin diphosphate (R03316, EC 1.2.4.2). Catalysed by multifunctional 2-oxoglutarate metabolism enzyme: I2456_19790. Alternatively: 2-Oxoglutarate + Enzyme N6-(lipoyl)lysine <=> [Dihydrolipoyllysine-residue succinyltransferase] S-succinyldihydrolipoyllysine + CO2 (R01700, EC 1.2.4.2). Catalysed by multifunctional 2-oxoglutarate metabolism enzyme: I2456_19790.
5) [Dihydrolipoyllysine-residue succinyltransferase] S-succinyldihydrolipoyllysine => Succinyl-CoA + Enzyme N6-(dihydrolipoyl)lysine. Succinyl-CoA + Enzyme N6-(dihydrolipoyl)lysine <=> CoA + [Dihydrolipoyllysine-residue succinyltransferase] S-succinyldihydrolipoyllysine (R02570, EC 2.3.1.61). Catalysed by multifunctional 2-oxoglutarate metabolism enzyme: I2456_19790.
6) Enzyme N6-(dihydrolipoyl)lysine <=> Enzyme N6-(lipoyl)lysine. Enzyme N6-(dihydrolipoyl)lysine + NAD+ <=> Enzyme N6-(lipoyl)lysine + NADH + H+ (R07618, EC 1.8.1.4). Catalysed by dihydrolipoyl dehydrogenase: lpdA (I2456_04070).
Alternative to steps 4-5: 2-Oxoglutarate <=> Succinyl-CoA. 2 Reduced ferredoxin + Succinyl-CoA + CO2 + 2 H+ <=> 2 Oxidized ferredoxin + 2-Oxoglutarate + CoA (R01197, EC 1.2.7.11, 1.2.7.3). Catalysed by 2-oxoglutarate/2-oxoacid ferredoxin oxidoreductase subunit alpha: I2456_18265; 2-oxoglutarate/2-oxoacid ferredoxin oxidoreductase subunit beta: I2456_18260.
7) Succinyl-CoA <=> Succinate. ATP + Succinate + CoA <=> ADP + Orthophosphate + Succinyl-CoA (R00405, EC 6.2.1.5). Catalysed by succinyl-CoA synthetase alpha subunit: sucD (I2456_21705); succinyl-CoA synthetase beta subunit: sucC (I2456_21710).
8) Succinate <=> Fumarate. Quinone + Succinate <=> Hydroquinone + Fumarate (R02164, EC 1.3.5.1). Catalysed by succinate dehydrogenase flavoprotein subunit: I2456_02890, I2456_06140; succinate dehydrogenase iron-sulfur subunit: I2456_02885, I2456_06135; succinate dehydrogenase cytochrome b subunit: sdhC (I2456_06150); succinate dehydrogenase membrane anchor subunit: I2456_06145.
9) Fumarate <=> (S)-Malate. (S)-Malate <=> Fumarate + H2O (R01082, EC 4.2.1.2). Catalysed by fumarate hydratase, class II: I2456_20650.
